Reactions with no subsystem in Sphingomonas sp. Leaf34 (part 1 of 2)
Subsystem of Sphingomonas sp. Leaf34 (dtriadis/ModelSEEDpy), a genome-scale metabolic model of Sphingomonas sp. Leaf34. It holds 324 reactions and 223 genes.

1. FACOAL160(ISO) (rxn05250_c0), EC 6.2.1.3
   ATP + CoA + fa6 → PPi + AMP + fa6coa  (cytosol)
   Genes: ASF00_RS01425 or ASF00_RS03550 or ASF00_RS08920 or ASF00_RS09675 or ASF00_RS10035 or ASF00_RS11225

2. isohexadecanoyl-1-acylglycerol-3-phosphate O-acyltransferase (rxn10219_c0), EC 2.3.1.51
   fa6coa + 1-isohexadecanoyl-sn-glycerol 3-phosphate → CoA + H+ + 1,2-diisohexadecanoyl-sn-glycerol 3-phosphate  (cytosol)
   Genes: ASF00_RS01465 or ASF00_RS04895

3. isohexadecanoyl-phosphatidate cytidylyltransferase (rxn10225_c0), EC 2.7.7.41
   CTP + 1,2-diisohexadecanoyl-sn-glycerol 3-phosphate → PPi + H+ + CDP-1,2-diisohexadecanoylglycerol  (cytosol)
   Genes: ASF00_RS14410

4. isohexadecanoyl-CDPdiacylglycerol-serine O-phosphatidyltransferase (rxn10231_c0), EC 2.7.8.8
   L-Serine + CDP-1,2-diisohexadecanoylglycerol → CMP + 2 H+ + Diisohexadecanoylphosphatidylserine  (cytosol)
   Genes: ASF00_RS14445

5. isohexadecanoyl-phosphatidylserine decarboxylase (rxn10237_c0), EC 4.1.1.65
   2 H+ + Diisohexadecanoylphosphatidylserine → CO2 + Diisohexadecanoylphosphatidylethanolamine  (cytosol)
   Genes: ASF00_RS14450 or ASF00_RS16375

6. isohexadecanoyl-CDPdiacylglycerol:sn-glycerol-3-phosphate 3-phosphatidyltransferase (rxn10264_c0), EC 2.7.8.5
   Glycerol-3-phosphate + CDP-1,2-diisohexadecanoylglycerol ⇌ CMP + Diisohexadecanoylphosphatidylglycerophosphate  (cytosol)
   Genes: ASF00_RS12900

7. [Acyl-carrier-protein] acetyltransferase (rxn05457_c0)
   CoA + Myristoyl-ACP ⇌ Myristoyl-CoA + ACP  (cytosol)
   Genes: ASF00_RS12445

8. myristoyl-CoA hydrolase (rxn08441_c0), EC 3.1.2.2
   H2O + Myristoyl-CoA → CoA + H+ + Myristic acid  (cytosol)
   Genes: ASF00_RS09705

9. Lysophospholipase L2 (2-acylglycerophosphoethanolamine, n-C14:0) (rxn08839_c0), EC 3.1.1.5
   H2O + 2-Acyl-sn-glycero-3-phosphoethanolamine tetradecanoyl ⇌ H+ + Glycerophosphoethanolamine + Myristic acid  (cytosol)
   Genes: ASF00_RS00835

10. Lysophospholipase L1 (2-acylglycerophosphoethanolamine, n-C16:1) (periplasm) (rxn08807_c0), EC 3.1.1.5
   H2O + 1-Acyl-sn-glycero-3-phosphoethanolamine hexadec-9-enoyl ⇌ H+ + Glycerophosphoethanolamine + hexadecenoate  (cytosol)
   Genes: ASF00_RS00835

11. Lysophospholipase L2 (2-acylglycerophosphoethanolamine, n-C12:0) (rxn08838_c0), EC 3.1.1.5
   H2O + 2-Acyl-sn-glycero-3-phosphoethanolamine dodecanoyl ⇌ H+ + Glycerophosphoethanolamine + ddca  (cytosol)
   Genes: ASF00_RS00835

12. Lysophospholipase L1 (2-acylglycerophosphoethanolamine, n-C18:1) (periplasm) (rxn08809_c0), EC 3.1.1.5
   H2O + L-2-Lysophosphatidylethanolamine ⇌ H+ + Glycerophosphoethanolamine + octadecenoate  (cytosol)
   Genes: ASF00_RS00835

13. Lysophospholipase L2 (2-acylglycerophosphoethanolamine, n-C16:0) (rxn08841_c0), EC 3.1.1.5
   H2O + 2-Acyl-sn-glycero-3-phosphoethanolamine (n-C16:0) ⇌ H+ + Palmitate + Glycerophosphoethanolamine  (cytosol)
   Genes: ASF00_RS00835

14. Lysophospholipase L1 (2-acylglycerophosphotidate, n-C16:0) (periplasm) (rxn08799_c0), EC 3.1.1.5
   H2O + 1-hexadecanoyl-sn-glycerol 3-phosphate ⇌ 2 H+ + Glycerol-3-phosphate + Palmitate  (cytosol)
   Genes: ASF00_RS00835

15. isopentadecanoyl-CDPdiacylglycerol:sn-glycerol-3-phosphate 3-phosphatidyltransferase (rxn10262_c0), EC 2.7.8.5
   Glycerol-3-phosphate + CDP-1,2-diisopentadecanoylglycerol ⇌ CMP + Diisopentadecanoylphosphatidylglycerophosphate  (cytosol)
   Genes: ASF00_RS12900

16. Lysophospholipase L2 (2-acylglycerophosphotidate, n-C12:0) (rxn08817_c0), EC 3.1.1.5
   H2O + 2-dodecanoyl-sn-glycerol 3-phosphate ⇌ 2 H+ + Glycerol-3-phosphate + ddca  (cytosol)
   Genes: ASF00_RS00835

17. Lysophospholipase L1 (2-acylglycerophosphotidate, n-C12:0) (periplasm) (rxn08796_c0), EC 3.1.1.5
   H2O + 1-dodecanoyl-sn-glycerol 3-phosphate ⇌ H+ + Glycerol-3-phosphate + ddca  (cytosol)
   Genes: ASF00_RS00835

18. Lysophospholipase L2 (2-acylglycerophosphotidate, n-C18:1) (rxn08823_c0), EC 3.1.1.5
   H2O + 2-octadec-11-enoyl-sn-glycerol 3-phosphate ⇌ 2 H+ + Glycerol-3-phosphate + octadecenoate  (cytosol)
   Genes: ASF00_RS00835

19. Lysophospholipase L1 (2-acylglycerophosphotidate, n-C18:1) (periplasm) (rxn08802_c0), EC 3.1.1.5
   H2O + 1-octadec-11-enoyl-sn-glycerol 3-phosphate ⇌ 2 H+ + Glycerol-3-phosphate + octadecenoate  (cytosol)
   Genes: ASF00_RS00835

20. anteisopentadecanoyl-CDPdiacylglycerol:sn-glycerol-3-phosphate 3-phosphatidyltransferase (rxn10263_c0), EC 2.7.8.5
   Glycerol-3-phosphate + CDP-1,2-dianteisopentadecanoylglycerol ⇌ CMP + Dianteisopentadecanoylphosphatidylglycerophosphate  (cytosol)
   Genes: ASF00_RS12900

21. Phosphatidylglycerol synthase (n-C16:0) (rxn09111_c0), EC 2.7.8.5
   Glycerol-3-phosphate + CDP-1,2-dihexadecanoylglycerol ⇌ CMP + Phosphatidylglycerophosphate dihexadecanoyl  (cytosol)
   Genes: ASF00_RS12900

22. Phosphatidylglycerol synthase (n-C18:1) (rxn09114_c0), EC 2.7.8.5
   Glycerol-3-phosphate + CDP-1,2-dioctadec-11-enoylglycerol ⇌ CMP + Phosphatidylglycerophosphate dioctadec-11-enoyl  (cytosol)
   Genes: ASF00_RS12900

23. Lysophospholipase L2 (2-acylglycerophosphotidate, n-C18:0) (rxn08822_c0), EC 3.1.1.5
   H2O + 2-octadecanoyl-sn-glycerol 3-phosphate ⇌ 2 H+ + Glycerol-3-phosphate + ocdca  (cytosol)
   Genes: ASF00_RS00835

24. Lysophospholipase L1 (2-acylglycerophosphotidate, n-C18:0) (periplasm) (rxn08801_c0), EC 3.1.1.5
   H2O + 1-octadecanoyl-sn-glycerol 3-phosphate ⇌ H+ + Glycerol-3-phosphate + ocdca  (cytosol)
   Genes: ASF00_RS00835

25. Lysophospholipase L2 (2-acylglycerophosphotidate, n-C16:1) (rxn08821_c0), EC 3.1.1.5
   H2O + 2-hexadec-9-enoyl-sn-glycerol 3-phosphate ⇌ 2 H+ + Glycerol-3-phosphate + hexadecenoate  (cytosol)
   Genes: ASF00_RS00835

26. glycerol-3-phosphate acyltransferase (C12:0) (rxn08546_c0), EC 2.3.1.15
   Glycerol-3-phosphate + Dodecanoyl-ACP → ACP + 1-dodecanoyl-sn-glycerol 3-phosphate  (cytosol)
   Genes: ASF00_RS12460 or ASF00_RS14675

27. acyl-[acyl-carrier-protein] synthetase  (n-C16:1) (rxn08017_c0), EC 6.2.1.20
   ATP + ACP + hexadecenoate → PPi + AMP + 2 H+ + Hexadecenoyl-ACP  (cytosol)
   Genes: ASF00_RS12460 or ASF00_RS14675

28. 1-hexadec-7-enoyl-sn-glycerol 3-phosphate O-acyltransferase (n-C16:1) (rxn08087_c0), EC 2.3.1.51
   H+ + Hexadecenoyl-ACP + 1-hexadec-9-enoyl-sn-glycerol 3-phosphate → ACP + 1,2-dihexadec-9-enoyl-sn-glycerol 3-phosphate  (cytosol)
   Genes: ASF00_RS01465 or ASF00_RS04895

29. laurate-[acyl-carrier-protein] ligase (rxn08020_c0), EC 6.2.1.20
   ATP + ddca + ACP → PPi + AMP + H+ + Dodecanoyl-ACP  (cytosol)
   Genes: ASF00_RS12460 or ASF00_RS14675

30. 1-tetradecanoyl-sn-glycerol 3-phosphate O-acyltransferase (n-C12:0) (rxn08083_c0), EC 2.3.1.51
   H+ + Dodecanoyl-ACP + 1-dodecanoyl-sn-glycerol 3-phosphate → ACP + 1,2-didodecanoyl-sn-glycerol 3-phosphate  (cytosol)
   Genes: ASF00_RS01465 or ASF00_RS04895

31. acyl-[acyl-carrier-protein] synthetase  (n-C14:1) (rxn08015_c0), EC 6.2.1.20
   ATP + ACP + tetradecenoate → PPi + AMP + 2 H+ + Tetradecenoyl-ACP  (cytosol)
   Genes: ASF00_RS12460 or ASF00_RS14675

32. 1-tetradec-7-enoyl-sn-glycerol 3-phosphate O-acyltransferase (n-C14:1) (rxn08085_c0), EC 2.3.1.51
   H+ + Tetradecenoyl-ACP + 1-tetradec-7-enoyl-sn-glycerol 3-phosphate → ACP + 1,2-ditetradec-7-enoyl-sn-glycerol 3-phosphate  (cytosol)
   Genes: ASF00_RS01465 or ASF00_RS04895

33. GramNegativeBiomass (bio1)
   0.0185166 DNA + 0.520917 Protein + 0.0580167 mRNA + 0.00665309 CoA + 0.00665309 ACP + 0.00665309 NAD + 0.00665309 NADP + 0.00665309 K+ + 0.00665309 Mg + 0.00665309 fe3 + 0.00665309 Ca2+ + 0.00665309 Cl- + 0.00665309 Co2+ + 0.00665309 Cu2+ + 0.00665309 FAD + 0.00665309 Fe2+ + 0.00665309 Mn2+ + 0.00665309 Sulfate + 0.00665309 Zn2+ + 0.00665309 Pyridoxal phosphate + 0.00665309 Riboflavin + 0.00665309 S-Adenosyl-L-methionine + 0.00665309 10-Formyltetrahydrofolate + 0.00665309 Tetrahydrofolate + 0.00665309 5-Methyltetrahydrofolate + 0.00665309 GSH + 0.00665309 Heme + 0.00665309 Siroheme + 0.00665309 Spermidine + 0.00665309 Putrescine + 0.00665309 TPP + 0.00665309 Ubiquinone-8 + 0.00665309 2-Demethylmenaquinone 8 + 0.00665309 Menaquinone 8 + 0.00665309 Calomide + 0.00665309 BIOT + 0.00665309 FMN + 0.00665309 UDP-N-acetylglucosamine + 0.0225795 Stearoylcardiolipin (B. subtilis) + 0.0225795 Phosphatidylglycerol dioctadecanoyl + 0.0225795 phosphatidylethanolamine dioctadecanoyl + 0.00300115 Stearoyllipoteichoic acid (n=24), linked, unsubstituted + 0.00300115 Stearoyllipoteichoic acid (n=24), linked, glucose substituted + 0.00300115 Stearoyllipoteichoic acid (n=24), linked, N-acetyl-D-glucosamine + 0.00300115 Stearoyllipoteichoic acid (n=24), linked, D-alanine substituted + 0.00300115 glycerol teichoic acid (n=45), linked, unsubstituted + 0.00300115 glycerol teichoic acid (n=45), linked, D-ala substituted + 0.00300115 glycerol teichoic acid (n=45), linked, glucose substituted + 0.00300115 tcam + 0.00300115 Bactoprenyl diphosphate + 0.00300115 Peptidoglycan polymer (n subunits) + 40 ATP + 40 H2O → 0.00665309 apo-ACP + 39.9933 Phosphate + 0.00665309 Dimethylbenzimidazole + 0.00665309 Cobinamide + 0.0120046 Peptidoglycan polymer (n-1 subunits) + 40 ADP + 40 H+ + Biomass  (cytosol)

34. Peptidoglycan subunit synthesis (rxn10199_c0)
   Undecaprenyl-diphospho-N-acetylmuramoyl--N-acetylglucosamine-L-ala-D-glu-meso-2-6-diaminopimeloyl-D-ala-D-ala + Peptidoglycan polymer (n-1 subunits) ⇌ Bactoprenyl diphosphate + Peptidoglycan polymer (n subunits)  (cytosol)
   Genes: ASF00_RS03465 or ASF00_RS04980 or ASF00_RS14205 or ASF00_RS15270

35. Teichoic acid (glucose substituted) export (rxn10195_c0), EC 3.6.3.40
   Prenol-45n teichoic acid-glucose substituted + Peptidoglycan polymer (n-1 subunits) → H+ + Undecaprenylphosphate + glycerol teichoic acid (n=45), linked, glucose substituted  (cytosol)

36. Teichoic acid (unsubstituted) export (rxn10194_c0), EC 3.6.3.40
   Prenol-45n teichoic acid + Peptidoglycan polymer (n-1 subunits) → H+ + Undecaprenylphosphate + glycerol teichoic acid (n=45), linked, unsubstituted  (cytosol)

37. Teichoic acid (D-alanine substituted) export (rxn10196_c0), EC 3.6.3.40
   Prenol-45n teichoic acid-alanine substituted + Peptidoglycan polymer (n-1 subunits) → H+ + Undecaprenylphosphate + glycerol teichoic acid (n=45), linked, D-ala substituted  (cytosol)

38. CDP-diacylglycerol synthetase (n-C14:1) (rxn08308_c0), EC 2.7.7.41
   CTP + 1,2-ditetradec-7-enoyl-sn-glycerol 3-phosphate → PPi + H+ + CDP-1,2-ditetradec-7-enoylglycerol  (cytosol)
   Genes: ASF00_RS14410

39. Phosphatidylglycerol synthase (n-C14:1) (rxn09110_c0), EC 2.7.8.5
   Glycerol-3-phosphate + CDP-1,2-ditetradec-7-enoylglycerol ⇌ CMP + Phosphatidylglycerophosphate ditetradec-7-enoyl  (cytosol)
   Genes: ASF00_RS12900

40. Phosphatidylserine syntase (n-C14:1) (rxn09207_c0), EC 2.7.8.8
   L-Serine + CDP-1,2-ditetradec-7-enoylglycerol → CMP + 2 H+ + phosphatidylserine ditetradec-7-enoyl  (cytosol)
   Genes: ASF00_RS14445

41. Phosphatidylserine decarboxylase (n-C14:1) (rxn09199_c0), EC 4.1.1.65
   2 H+ + phosphatidylserine ditetradec-7-enoyl → CO2 + phosphatidylethanolamine ditetradec-7-enoyl  (cytosol)
   Genes: ASF00_RS14450 or ASF00_RS16375

42. glycerol-3-phosphate acyltransferase (C14:1) (rxn08548_c0), EC 2.3.1.15
   2 H+ + Glycerol-3-phosphate + Tetradecenoyl-ACP → ACP + 1-tetradec-7-enoyl-sn-glycerol 3-phosphate  (cytosol)
   Genes: ASF00_RS12460 or ASF00_RS14675

43. Lysophospholipase L1 (2-acylglycerophosphotidate, n-C14:1) (periplasm) (rxn08798_c0), EC 3.1.1.5
   H2O + 1-tetradec-7-enoyl-sn-glycerol 3-phosphate → 2 H+ + Glycerol-3-phosphate + tetradecenoate  (cytosol)
   Genes: ASF00_RS00835

44. glycerol-3-phosphate dehydrogenase (menaquinone-8) (rxn08557_c0), EC 1.1.99.5
   Glycerol-3-phosphate + Menaquinone 8 → Glycerone-phosphate + Menaquinol 8  (cytosol)
   Genes: ASF00_RS05995

45. Glycerone phosphate phosphohydrolase (alkaline optimum) (rxn00743_c0), EC 3.1.3.1, 3.1.3.2
   H2O + Glycerone-phosphate → Phosphate + Glycerone  (cytosol)
   Genes: ASF00_RS09745 or ASF00_RS16250

46. fumarate reductase (rxn08527_c0), EC 1.3.99.1
   Fumarate + Menaquinol 8 ⇌ Succinate + Menaquinone 8  (cytosol)
   Genes: ASF00_RS01905 and ASF00_RS01910

47. fumarate reductase (rxn08528_c0), EC 1.3.99.1
   Fumarate + 2-Demethylmenaquinol 8 ⇌ Succinate + 2-Demethylmenaquinone 8  (cytosol)
   Genes: ASF00_RS01905 and ASF00_RS01910

48. quinone reductase (rxn08976_c0), EC 1.6.5.2, 1.6.5.3
   NADH + H+ + 2-Demethylmenaquinone 8 → NAD + 2-Demethylmenaquinol 8  (cytosol)
   Genes: ASF00_RS02090 or ASF00_RS08255

49. S-adenosylmethione:2-demethylmenaquinone methyltransferase (rxn10094_c0)
   S-Adenosyl-L-methionine + 2-Demethylmenaquinone 8 → S-Adenosyl-homocysteine + H+ + Menaquinone 8  (cytosol)

50. NADH dehydrogenase (menaquinone-8 & 0 protons) (rxn08971_c0), EC 1.6.5.3
   NADH + H+ + Menaquinone 8 → NAD + Menaquinol 8  (cytosol)
   Genes: ASF00_RS02090 or ASF00_RS08255

51. dihydroorotic acid (menaquinone-8) (rxn08336_c0), EC 1.3.3.1
   S-Dihydroorotate + Menaquinone 8 → Orotate + Menaquinol 8  (cytosol)
   Genes: ASF00_RS10270

52. Malate dehydrogenase (menaquinone 8 as acceptor) (rxn08901_c0), EC 1.1.99.16
   L-Malate + Menaquinone 8 → Oxaloacetate + Menaquinol 8  (cytosol)
   Genes: ASF00_RS06955

53. L-Lactate dehydrogenase (menaquinone) (rxn08793_c0), EC 1.1.2.3
   L-Lactate + Menaquinone 8 → Pyruvate + Menaquinol 8  (cytosol)
   Genes: ASF00_RS07665

54. UTP:pyruvate 2-O-phosphotransferase (rxn00460_c0), EC 2.7.1.40
   Pyruvate + UTP → UDP + Phosphoenolpyruvate + H+  (cytosol)
   Genes: ASF00_RS02735

55. CTP:pyruvate 2-O-phosphotransferase (rxn00411_c0), EC 2.7.1.40
   Pyruvate + CTP → Phosphoenolpyruvate + H+ + CDP  (cytosol)
   Genes: ASF00_RS02735

56. D-Amino acid dehydrogenase (rxn08291_c0), EC 1.4.99.1
   H2O + FAD + H+ + D-Alanine ⇌ NH3 + Pyruvate + FADH2  (cytosol)
   Genes: ASF00_RS12220

57. 2-Acetolactate pyruvate-lyase (carboxylating) (rxn02185_c0), EC 2.2.1.6
   Pyruvate + 2-Hydroxyethyl-ThPP → TPP + ALCTT  (cytosol)

58. Phosphatidylglycerol synthase (n-C18:0) (rxn09113_c0), EC 2.7.8.5
   Glycerol-3-phosphate + CDP-1,2-dioctadecanoylglycerol ⇌ CMP + Phosphatidylglycerophosphate dioctadecanoyl  (cytosol)
   Genes: ASF00_RS12900

59. phosphatidylglycerol phosphate phosphatase (n-C18:0) (rxn09106_c0), EC 3.1.3.27
   H2O + Phosphatidylglycerophosphate dioctadecanoyl → Phosphate + H+ + Phosphatidylglycerol dioctadecanoyl  (cytosol)

60. stearoyl-cardiolipin synthase (rxn10336_c0)
   2 Phosphatidylglycerol dioctadecanoyl → Glycerol + Stearoylcardiolipin (B. subtilis)  (cytosol)

61. Lysophospholipase L2 (2-acylglycerophosphotidate, n-C16:0) (rxn08820_c0), EC 3.1.1.5
   H2O + 2-hexadecanoyl-sn-glycerol 3-phosphate ⇌ 2 H+ + Glycerol-3-phosphate + Palmitate  (cytosol)
   Genes: ASF00_RS00835

62. Lysophospholipase L2 (2-acylglycerophosphotidate, n-C14:0) (rxn08818_c0), EC 3.1.1.5
   H2O + 2-tetradecanoyl-sn-glycerol 3-phosphate ⇌ 2 H+ + Glycerol-3-phosphate + Myristic acid  (cytosol)
   Genes: ASF00_RS00835

63. anteisoheptadecanoyl-CDPdiacylglycerol:sn-glycerol-3-phosphate 3-phosphatidyltransferase (rxn10260_c0), EC 2.7.8.5
   Glycerol-3-phosphate + CDP-1,2-dianteisoheptadecanoylglycerol ⇌ CMP + Dianteisoheptadecanoylphosphatidylglycerophosphate  (cytosol)
   Genes: ASF00_RS12900

64. Phosphatidylglycerol synthase (n-C14:0) (rxn09109_c0), EC 2.7.8.5
   Glycerol-3-phosphate + CDP-1,2-ditetradecanoylglycerol ⇌ CMP + Phosphatidylglycerophosphate ditetradecanoyl  (cytosol)
   Genes: ASF00_RS12900

65. isoheptadecanoyl-CDPdiacylglycerol:sn-glycerol-3-phosphate 3-phosphatidyltransferase (rxn10259_c0), EC 2.7.8.5
   Glycerol-3-phosphate + CDP-1,2-diisoheptadecanoylglycerol ⇌ CMP + Diisoheptadecanoylphosphatidylglycerophosphate  (cytosol)
   Genes: ASF00_RS12900

66. glycerol-3-phosphate acyltransferase (C16:0) (rxn08549_c0), EC 2.3.1.15
   2 H+ + Glycerol-3-phosphate + Palmitoyl-ACP → ACP + 1-hexadecanoyl-sn-glycerol 3-phosphate  (cytosol)
   Genes: ASF00_RS12460 or ASF00_RS14675

67. 1-hexadecanoyl-sn-glycerol 3-phosphate O-acyltransferase (n-C16:0) (rxn08086_c0), EC 2.3.1.51
   H+ + Palmitoyl-ACP + 1-hexadecanoyl-sn-glycerol 3-phosphate → ACP + 1,2-dihexadecanoyl-sn-glycerol 3-phosphate  (cytosol)
   Genes: ASF00_RS01465 or ASF00_RS04895

68. CDP-diacylglycerol synthetase (n-C16:0) (rxn08309_c0), EC 2.7.7.41
   CTP + 1,2-dihexadecanoyl-sn-glycerol 3-phosphate → PPi + H+ + CDP-1,2-dihexadecanoylglycerol  (cytosol)
   Genes: ASF00_RS14410

69. Phosphatidylserine syntase (n-C16:0) (rxn09208_c0), EC 2.7.8.8
   L-Serine + CDP-1,2-dihexadecanoylglycerol → CMP + 2 H+ + phosphatidylserine dihexadecanoyl  (cytosol)
   Genes: ASF00_RS14445

70. Phosphatidylserine decarboxylase (n-C16:0) (rxn09200_c0), EC 4.1.1.65
   2 H+ + phosphatidylserine dihexadecanoyl → CO2 + phosphatidylethanolamine dihexadecanoyl  (cytosol)
   Genes: ASF00_RS14450 or ASF00_RS16375

71. apolipoprotein N-acyltransferase (phosphatidylethanolamine, periplasm) (rxn08119_c0)
   applipoprotein + phosphatidylethanolamine dihexadecanoyl ⇌ H+ + Lipoprotein + 2-Acyl-sn-glycero-3-phosphoethanolamine (n-C16:0)  (cytosol)
   Genes: ASF00_RS02140

72. apolipoprotein N-acyltransferase (phosphatidylglycerol, periplasm) (rxn08120_c0)
   applipoprotein + Phosphatidylglycerol dihexadecanoyl ⇌ H+ + Lipoprotein + 2-Acyl-sn-glycero-3-phosphoglycerol hexadecanoyl  (cytosol)
   Genes: ASF00_RS02140

73. Lysophospholipase L2 (2-acylglycerophosphoglycerol, n-C16:0) (rxn08848_c0), EC 3.1.1.5
   H2O + 2-Acyl-sn-glycero-3-phosphoglycerol hexadecanoyl ⇌ H+ + Palmitate + Glycerophosphoglycerol  (cytosol)
   Genes: ASF00_RS00835

74. Lysophospholipase L1 (2-acylglycerophosphoglycerol, n-C16:0) (periplasm) (rxn08813_c0), EC 3.1.1.5
   H2O + 1-Acyl-sn-glycero-3-phosphoglycerol hexadecanoyl ⇌ H+ + Palmitate + Glycerophosphoglycerol  (cytosol)
   Genes: ASF00_RS00835

75. Lysophospholipase L1 (2-acylglycerophosphoethanolamine, n-C16:0) (periplasm) (rxn08806_c0), EC 3.1.1.5
   H2O + 1-Acyl-sn-glycero-3-phosphoethanolamine hexadecanoyl ⇌ H+ + Palmitate + Glycerophosphoethanolamine  (cytosol)
   Genes: ASF00_RS00835

76. Lysophospholipase L2 (2-acylglycerophosphoethanolamine, n-C18:1) (rxn08844_c0), EC 3.1.1.5
   H2O + 2-Acyl-sn-glycero-3-phosphoethanolamine octadec-11-enoyl ⇌ H+ + Glycerophosphoethanolamine + octadecenoate  (cytosol)
   Genes: ASF00_RS00835

77. Lysophospholipase L2 (2-acylglycerophosphoethanolamine, n-C18:0) (rxn08843_c0), EC 3.1.1.5
   H2O + 2-Acyl-sn-glycero-3-phosphoethanolamine (n-C18:0) ⇌ H+ + Glycerophosphoethanolamine + ocdca  (cytosol)
   Genes: ASF00_RS00835

78. Lysophospholipase L1 (2-acylglycerophosphoethanolamine, n-C14:0) (periplasm) (rxn08804_c0), EC 3.1.1.5
   H2O + 1-Acyl-sn-glycero-3-phosphoethanolamine tetradecanoyl ⇌ H+ + Glycerophosphoethanolamine + Myristic acid  (cytosol)
   Genes: ASF00_RS00835

79. Lysophospholipase L1 (2-acylglycerophosphoethanolamine, n-C12:0) (periplasm) (rxn08803_c0), EC 3.1.1.5
   H2O + 1-Acyl-sn-glycero-3-phosphoethanolamine dodecanoyl ⇌ H+ + Glycerophosphoethanolamine + ddca  (cytosol)
   Genes: ASF00_RS00835

80. Lysophospholipase L1 (2-acylglycerophosphoethanolamine, n-C14:1) (periplasm) (rxn08805_c0), EC 3.1.1.5
   H2O + 1-Acyl-sn-glycero-3-phosphoethanolamine tetradec-7-enoyl ⇌ H+ + Glycerophosphoethanolamine + tetradecenoate  (cytosol)
   Genes: ASF00_RS00835

81. Lysophospholipase L2 (2-acylglycerophosphoethanolamine, n-C16:1) (rxn08842_c0), EC 3.1.1.5
   H2O + 2-Acyl-sn-glycero-3-phosphoethanolamine hexadec-9-enoyl ⇌ H+ + Glycerophosphoethanolamine + hexadecenoate  (cytosol)
   Genes: ASF00_RS00835

82. Lysophospholipase L1 (2-acylglycerophosphoglycerol, n-C16:1) (periplasm) (rxn08814_c0), EC 3.1.1.5
   H2O + 1-Acyl-sn-glycero-3-phosphoglycerol hexadec-9-enoyl ⇌ H+ + Glycerophosphoglycerol + hexadecenoate  (cytosol)
   Genes: ASF00_RS00835

83. Lysophospholipase L2 (2-acylglycerophosphoglycerol, n-C12:0) (rxn08845_c0), EC 3.1.1.5
   H2O + 2-Acyl-sn-glycero-3-phosphoglycerol dodecanoyl ⇌ H+ + ddca + Glycerophosphoglycerol  (cytosol)
   Genes: ASF00_RS00835

84. Lysophospholipase L1 (2-acylglycerophosphoglycerol, n-C12:0) (periplasm) (rxn08810_c0), EC 3.1.1.5
   H2O + 1-Acyl-sn-glycero-3-phosphoglycerol dodecanoyl ⇌ H+ + ddca + Glycerophosphoglycerol  (cytosol)
   Genes: ASF00_RS00835

85. Lysophospholipase L1 (2-acylglycerophosphoglycerol, n-C18:0) (periplasm) (rxn08815_c0), EC 3.1.1.5
   H2O + 1-Acyl-sn-glycero-3-phosphoglycerol octadecanoyl ⇌ H+ + ocdca + Glycerophosphoglycerol  (cytosol)
   Genes: ASF00_RS00835

86. Lysophospholipase L2 (2-acylglycerophosphoglycerol, n-C18:0) (rxn08850_c0), EC 3.1.1.5
   H2O + 2-Acyl-sn-glycero-3-phosphoglycerol octadecanoyl ⇌ H+ + ocdca + Glycerophosphoglycerol  (cytosol)
   Genes: ASF00_RS00835

87. Lysophospholipase L1 (2-acylglycerophosphoglycerol, n-C14:1) (periplasm) (rxn08812_c0), EC 3.1.1.5
   H2O + 1-Acyl-sn-glycero-3-phosphoglycerol tetradec-7-enoyl ⇌ H+ + Glycerophosphoglycerol + tetradecenoate  (cytosol)
   Genes: ASF00_RS00835

88. Lysophospholipase L2 (2-acylglycerophosphoglycerol, n-C14:0) (rxn08846_c0), EC 3.1.1.5
   H2O + 2-Acyl-sn-glycero-3-phosphoglycerol tetradecanoyl ⇌ H+ + Glycerophosphoglycerol + Myristic acid  (cytosol)
   Genes: ASF00_RS00835

89. Lysophospholipase L2 (2-acylglycerophosphoglycerol, n-C18:1) (rxn08851_c0), EC 3.1.1.5
   H2O + 2-Acyl-sn-glycero-3-phosphoglycerol octadec-11-enoyl ⇌ H+ + Glycerophosphoglycerol + octadecenoate  (cytosol)
   Genes: ASF00_RS00835

90. Lysophospholipase L1 (2-acylglycerophosphoglycerol, n-C14:0) (periplasm) (rxn08811_c0), EC 3.1.1.5
   H2O + 1-Acyl-sn-glycero-3-phosphoglycerol tetradecanoyl ⇌ H+ + Glycerophosphoglycerol + Myristic acid  (cytosol)
   Genes: ASF00_RS00835

91. Lysophospholipase L1 (2-acylglycerophosphoglycerol, n-C18:1) (periplasm) (rxn08816_c0), EC 3.1.1.5
   H2O + 1-Acyl-sn-glycero-3-phosphoglycerol octadec-11-enoyl ⇌ H+ + Glycerophosphoglycerol + octadecenoate  (cytosol)
   Genes: ASF00_RS00835

92. Lysophospholipase L2 (2-acylglycerophosphoglycerol, n-C16:1) (rxn08849_c0), EC 3.1.1.5
   H2O + 2-Acyl-sn-glycero-3-phosphoglycerol hexadec-9-enoyl ⇌ H+ + Glycerophosphoglycerol + hexadecenoate  (cytosol)
   Genes: ASF00_RS00835

93. fatty-acid--CoA ligase (hexadecenoate), peroxisomal (rxn09450_c0)
   ATP + CoA + hexadecenoate → PPi + AMP + Hexadecenoyl-CoA  (cytosol)
   Genes: ASF00_RS01425 or ASF00_RS03550 or ASF00_RS08920 or ASF00_RS09675 or ASF00_RS10035 or ASF00_RS11225

94. Lysophospholipase L1 (2-acylglycerophosphotidate, n-C16:1) (periplasm) (rxn08800_c0), EC 3.1.1.5
   H2O + 1-hexadec-9-enoyl-sn-glycerol 3-phosphate ⇌ 2 H+ + Glycerol-3-phosphate + hexadecenoate  (cytosol)
   Genes: ASF00_RS00835

95. isotetradecanoyl-CDPdiacylglycerol:sn-glycerol-3-phosphate 3-phosphatidyltransferase (rxn10261_c0), EC 2.7.8.5
   Glycerol-3-phosphate + CDP-1,2-diisotetradecanoylglycerol ⇌ CMP + Diisotetradecanoylphosphatidylglycerophosphate  (cytosol)
   Genes: ASF00_RS12900

96. Lysophospholipase L1 (2-acylglycerophosphotidate, n-C14:0) (periplasm) (rxn08797_c0), EC 3.1.1.5
   H2O + 1-tetradecanoyl-sn-glycerol 3-phosphate ⇌ H+ + Glycerol-3-phosphate + Myristic acid  (cytosol)
   Genes: ASF00_RS00835

97. Phosphatidylglycerol synthase (n-C12:0) (rxn09108_c0), EC 2.7.8.5
   Glycerol-3-phosphate + CDP-1,2-didodecanoylglycerol ⇌ CMP + Phosphatidylglycerophosphate didodecanoyl  (cytosol)
   Genes: ASF00_RS12900

98. Phosphatidylglycerol synthase (n-C16:1) (rxn09112_c0), EC 2.7.8.5
   Glycerol-3-phosphate + CDP-1,2-dihexadec-9-enoylglycerol ⇌ CMP + Phosphatidylglycerophosphate dihexadec-9-enoyl  (cytosol)
   Genes: ASF00_RS12900

99. fatty-acid--CoA ligase (octadecenoate) (rxn09448_c0)
   ATP + CoA + octadecenoate → PPi + AMP + Octadecenoyl-CoA  (cytosol)
   Genes: ASF00_RS01425 or ASF00_RS03550 or ASF00_RS08920 or ASF00_RS09675 or ASF00_RS10035 or ASF00_RS11225

100. palmitoyl-1-acylglycerol-3-phosphate O-acyltransferase (rxn10211_c0), EC 2.3.1.51
   Palmitoyl-CoA + 1-hexadecanoyl-sn-glycerol 3-phosphate → CoA + 1,2-dihexadecanoyl-sn-glycerol 3-phosphate  (cytosol)
   Genes: ASF00_RS01465 or ASF00_RS04895

101. CDP-diacylglycerol synthetase (n-C12:0) (rxn08306_c0), EC 2.7.7.41
   CTP + 1,2-didodecanoyl-sn-glycerol 3-phosphate → PPi + H+ + CDP-1,2-didodecanoylglycerol  (cytosol)
   Genes: ASF00_RS14410

102. Phosphatidylserine syntase (n-C12:0) (rxn09205_c0), EC 2.7.8.8
   L-Serine + CDP-1,2-didodecanoylglycerol → CMP + 2 H+ + phosphatidylserine didodecanoyl  (cytosol)
   Genes: ASF00_RS14445

103. Phosphatidylserine decarboxylase (n-C12:0) (rxn09197_c0), EC 4.1.1.65
   2 H+ + phosphatidylserine didodecanoyl → CO2 + phosphatidylethanolamine didodecanoyl  (cytosol)
   Genes: ASF00_RS14450 or ASF00_RS16375

104. CDP-diacylglycerol synthetase (n-C16:1) (rxn08310_c0), EC 2.7.7.41
   CTP + 1,2-dihexadec-9-enoyl-sn-glycerol 3-phosphate → PPi + H+ + CDP-1,2-dihexadec-9-enoylglycerol  (cytosol)
   Genes: ASF00_RS14410

105. Phosphatidylserine syntase (n-C16:1) (rxn09209_c0), EC 2.7.8.8
   L-Serine + CDP-1,2-dihexadec-9-enoylglycerol → CMP + 2 H+ + phosphatidylserine dihexadec-9-enoyl  (cytosol)
   Genes: ASF00_RS14445

106. Phosphatidylserine decarboxylase (n-C16:1) (rxn09201_c0), EC 4.1.1.65
   2 H+ + phosphatidylserine dihexadec-9-enoyl → CO2 + phosphatidylethanolamine dihexadec-9enoyl  (cytosol)
   Genes: ASF00_RS14450 or ASF00_RS16375

107. myristoyl-1-acylglycerol-3-phosphate O-acyltransferase (rxn10212_c0), EC 2.3.1.51
   H+ + Myristoyl-CoA + 1-tetradecanoyl-sn-glycerol 3-phosphate → CoA + 1,2-ditetradecanoyl-sn-glycerol 3-phosphate  (cytosol)
   Genes: ASF00_RS01465 or ASF00_RS04895

108. CDP-diacylglycerol synthetase (n-C14:0) (rxn08307_c0), EC 2.7.7.41
   CTP + 1,2-ditetradecanoyl-sn-glycerol 3-phosphate → PPi + H+ + CDP-1,2-ditetradecanoylglycerol  (cytosol)
   Genes: ASF00_RS14410

109. Phosphatidylserine syntase (n-C14:0) (rxn09206_c0), EC 2.7.8.8
   L-Serine + CDP-1,2-ditetradecanoylglycerol → CMP + 2 H+ + phosphatidylserine ditetradecanoyl  (cytosol)
   Genes: ASF00_RS14445

110. Phosphatidylserine decarboxylase (n-C14:0) (rxn09198_c0), EC 4.1.1.65
   2 H+ + phosphatidylserine ditetradecanoyl → CO2 + phosphatidylethanolamine ditetradecanoyl  (cytosol)
   Genes: ASF00_RS14450 or ASF00_RS16375

111. aminopeptidase (rxn12637_c0), EC 3.4.13.18
   H2O + gly-asp-L ⇌ Glycine + L-Aspartate  (cytosol)
   Genes: ASF00_RS12585 or ASF00_RS06555 or ASF00_RS03490 or ASF00_RS16915 or ASF00_RS09110 or ASF00_RS16915

112. Gly-Phe aminopeptidase (rxn12846_c0), EC 3.4.11.2
   H2O + Gly-Phe ⇌ Glycine + L-Phenylalanine  (cytosol)
   Genes: ASF00_RS12585 or ASF00_RS06555 or ASF00_RS03490 or ASF00_RS16915 or ASF00_RS09110 or ASF00_RS16915

113. aminopeptidase (rxn12641_c0), EC 3.4.13.18
   H2O + L-alanylglycine ⇌ Glycine + L-Alanine  (cytosol)
   Genes: ASF00_RS12585 or ASF00_RS06555 or ASF00_RS03490 or ASF00_RS16915 or ASF00_RS09110 or ASF00_RS16915

114. Gly-Try aminopeptidase (rxn12847_c0), EC 3.4.11.2
   H2O + Gly-Tyr ⇌ Glycine + L-Tyrosine  (cytosol)
   Genes: ASF00_RS12585 or ASF00_RS06555 or ASF00_RS03490 or ASF00_RS16915 or ASF00_RS09110 or ASF00_RS16915

115. aminopeptidase (rxn12646_c0), EC 3.4.13.18
   H2O + Gly-Gln ⇌ Glycine + L-Glutamine  (cytosol)
   Genes: ASF00_RS12585 or ASF00_RS06555 or ASF00_RS03490 or ASF00_RS16915 or ASF00_RS09110 or ASF00_RS16915

116. Gly-Cys aminopeptidase (rxn12844_c0), EC 3.4.11.2
   H2O + Gly-Cys ⇌ Glycine + L-Cysteine  (cytosol)
   Genes: ASF00_RS12585 or ASF00_RS06555 or ASF00_RS03490 or ASF00_RS16915 or ASF00_RS09110 or ASF00_RS16915

117. methionyl aminopeptidase (rxn12634_c0)
   H2O + gly-glu-L ⇌ L-Glutamate + Glycine  (cytosol)
   Genes: ASF00_RS12585 or ASF00_RS06555 or ASF00_RS03490 or ASF00_RS16915 or ASF00_RS09110 or ASF00_RS16915

118. 10-Formyltetrahydrofolate:L-glutamate ligase (ADP-forming) (rxn01210_c0), EC 6.3.2.12, 6.3.2.17
   ATP + L-Glutamate + 10-Formyltetrahydrofolate → ADP + Phosphate + H+ + 10-Formyl-THF-L-glutamate  (cytosol)
   Genes: ASF00_RS00085 and ASF00_RS00085

119. Protein synthesis (B. subtilis) (rxn05296_c0)
   0.493258 L-Glutamate + 34.842 ADP + 34.842 Phosphate + 34.842 H+ + 0.773571 Glycine + 0.505647 L-Alanine + 0.611733 L-Lysine + 0.280313 L-Aspartate + 0.365491 L-Arginine + 0.493258 L-Glutamine + 0.409629 L-Serine + 0.214494 L-Methionine + 0.102988 L-Tryptophan + 0.332968 L-Phenylalanine + 0.209848 L-Tyrosine + 0.107634 L-Cysteine + 0.656645 L-Leucine + 0.154869 L-Histidine + 0.304318 L-Proline + 0.280313 L-Asparagine + 0.581533 L-Valine + 0.353101 L-Threonine + 0.511068 L-Isoleucine → Protein + 27.0994 H2O + 34.842 ATP  (cytosol)
   Genes: ASF00_RS00160 and ASF00_RS16715 and ASF00_RS00885 and ASF00_RS00180 and ASF00_RS00145 and ASF00_RS15075 and ASF00_RS13130 and ASF00_RS14380 and ASF00_RS13120 and ASF00_RS05130 and ASF00_RS11100 and ASF00_RS11275 and ASF00_RS00515 and ASF00_RS12425 and ASF00_RS18165 and ASF00_RS17085 and ASF00_RS16710 and ASF00_RS15205 and ASF00_RS00240 and ASF00_RS00195 and ASF00_RS14435 and ASF00_RS03505 and ASF00_RS04615 and ASF00_RS11320 and ASF00_RS00225 and ASF00_RS00175 and ASF00_RS00230 and ASF00_RS00310 and ASF00_RS00200 and ASF00_RS00140 and ASF00_RS00270 and ASF00_RS00265 and ASF00_RS00190 and ASF00_RS00505 and ASF00_RS00155 and ASF00_RS11280 and ASF00_RS16700 and ASF00_RS00510 and ASF00_RS15310 and ASF00_RS06240 and ASF00_RS13070 and ASF00_RS09450 and ASF00_RS08715 and ASF00_RS00165 and ASF00_RS11305 and ASF00_RS11315 and ASF00_RS00315 and ASF00_RS13985 and ASF00_RS00150 and ASF00_RS11130 and ASF00_RS14635 and ASF00_RS08730 and ASF00_RS00170 and ASF00_RS12405 and ASF00_RS00185 and ASF00_RS13195 and ASF00_RS14865 and ASF00_RS00890 and ASF00_RS12435 and ASF00_RS00210 and ASF00_RS13075 and ASF00_RS06485 and ASF00_RS02635 and ASF00_RS13980 and ASF00_RS13715 and ASF00_RS12305 and ASF00_RS16695 and ASF00_RS00220 and ASF00_RS16530 and ASF00_RS12430 and ASF00_RS12690 and ASF00_RS00215 and ASF00_RS00235 and ASF00_RS00205 and ASF00_RS14640

120. methionyl aminopeptidase (rxn12640_c0)
   H2O + ala-L-glu-L ⇌ L-Glutamate + L-Alanine  (cytosol)
   Genes: ASF00_RS12585 or ASF00_RS06555 or ASF00_RS03490 or ASF00_RS16915 or ASF00_RS09110 or ASF00_RS16915

121. gamma-glutamyltranspeptidase family protein (rxn02792_c0), EC 2.3.2.2
   L-Glutamate + H+ + L-3-Cyanoalanine → H2O + CO2 + gamma-Glutamyl-3-aminopropiononitrile  (cytosol)
   Genes: ASF00_RS10275

122. methionyl aminopeptidase (rxn12644_c0)
   H2O + ala-L-Thr-L ⇌ L-Alanine + L-Threonine  (cytosol)
   Genes: ASF00_RS12585 or ASF00_RS06555 or ASF00_RS03490 or ASF00_RS16915 or ASF00_RS09110 or ASF00_RS16915

123. aminopeptidase (rxn12639_c0), EC 3.4.13.18
   H2O + Ala-Gln ⇌ L-Alanine + L-Glutamine  (cytosol)
   Genes: ASF00_RS06555 or ASF00_RS03490 or ASF00_RS09110

124. aminopeptidase (rxn12633_c0), EC 3.4.13.18
   H2O + ala-L-asp-L ⇌ L-Alanine + L-Aspartate  (cytosol)
   Genes: ASF00_RS12585 or ASF00_RS06555 or ASF00_RS03490 or ASF00_RS16915 or ASF00_RS09110 or ASF00_RS16915

125. aminopeptidase (rxn12642_c0), EC 3.4.13.18
   H2O + Ala-His ⇌ L-Alanine + L-Histidine  (cytosol)
   Genes: ASF00_RS12585 or ASF00_RS06555 or ASF00_RS03490 or ASF00_RS16915 or ASF00_RS09110 or ASF00_RS16915

126. methionyl aminopeptidase (rxn12636_c0)
   H2O + H+ + met-L-ala-L ⇌ L-Alanine + L-Methionine  (cytosol)
   Genes: ASF00_RS12585 or ASF00_RS06555 or ASF00_RS03490 or ASF00_RS16915 or ASF00_RS09110 or ASF00_RS16915

127. L-methionine:thioredoxin-disulfide S-oxidoreductase [L-methionine (R)-S-oxide-forming] (rxn07439_c0), EC 1.8.4.14
   H2O + L-Methionine + trdox ⇌ trdrd + L-Methionine (R)-S-oxide  (cytosol)
   Genes: ASF00_RS12205

128. O3-acetyl-L-serine:thiosulfate 2-amino-2-carboxyethyltransferase (reducing, L-cysteine-forming) (rxn05733_c0), EC 2.5.1.47, 2.5.1.49
   H2S2O3 + O-Acetyl-L-serine + trdrd → Acetate + H+ + Sulfite + L-Cysteine + trdox  (cytosol)
   Genes: ASF00_RS06725

129. phosphoadenylyl-sulfate reductase (glutaredoxin) (rxn09069_c0), EC 1.8.4.8
   3-phosphoadenylylsulfate + glutaredoxin (reduced) ⇌ Adenosine 3-5-bisphosphate + H+ + Sulfite + glutaredoxin (oxidized)  (cytosol)
   Genes: ASF00_RS11745

130. Adenosine 3',5'-bisphosphate 3'-phosphohydrolase (rxn00137_c0), EC 3.1.3.7
   H2O + Adenosine 3-5-bisphosphate → Phosphate + AMP  (cytosol)
   Genes: ASF00_RS06655

131. ribonucleoside-diphosphate reductase (UDP) (glutaredoxin) (rxn09234_c0)
   UDP + glutaredoxin (reduced) ⇌ H2O + dUDP + glutaredoxin (oxidized)  (cytosol)
   Genes: ASF00_RS11745

132. ribonucleoside-diphosphate reductase (GDP) (glutaredoxin) (rxn09232_c0)
   GDP + glutaredoxin (reduced) ⇌ H2O + dGDP + glutaredoxin (oxidized)  (cytosol)
   Genes: ASF00_RS11745

133. peptide-methionine:thioredoxin-disulfide S-oxidoreductase (rxn07438_c0), EC 1.8.4.12
   H2O + trdox + Peptide-L-methionine ⇌ trdrd + Peptide-L-methionine (R)-S-oxide  (cytosol)
   Genes: ASF00_RS03135 or ASF00_RS04975 or ASF00_RS06080

134. AMP,sulfite:thioredoxin-disulfide oxidoreductase(adenosine-5'-phosphosulfate-forming) (rxn05256_c0), EC 1.8.4.10
   APS + trdrd → AMP + H+ + Sulfite + trdox  (cytosol)
   Genes: ASF00_RS11595

135. hydrogen peroxide reductase (thioredoxin) (rxn09296_c0), EC 1.11.1.-
   H2O2 + trdrd → 2 H2O + trdox  (cytosol)
   Genes: ASF00_RS14735

136. aminopeptidase (rxn12635_c0), EC 3.4.13.18
   H2O + Gly-Met ⇌ Glycine + L-Methionine  (cytosol)
   Genes: ASF00_RS12585 or ASF00_RS06555 or ASF00_RS03490 or ASF00_RS16915 or ASF00_RS09110 or ASF00_RS16915

137. Gly-Leu aminopeptidase (rxn12845_c0), EC 3.4.11.2
   H2O + Gly-Leu ⇌ Glycine + L-Leucine  (cytosol)
   Genes: ASF00_RS12585 or ASF00_RS06555 or ASF00_RS03490 or ASF00_RS16915 or ASF00_RS09110 or ASF00_RS16915

138. methionyl aminopeptidase (rxn12645_c0)
   H2O + gly-asn-L ⇌ Glycine + L-Asparagine  (cytosol)
   Genes: ASF00_RS12585 or ASF00_RS06555 or ASF00_RS03490 or ASF00_RS16915 or ASF00_RS09110 or ASF00_RS16915

139. L-phenylalanine,tetrahydrobiopterin:oxygen oxidoreductase(4-hydroxylating) (rxn04989_c0), EC 1.14.16.1
   O2 + L-Phenylalanine + Tetrahydrobiopterin → L-Tyrosine + 4a-Hydroxytetrahydrobiopterin  (cytosol)
   Genes: ASF00_RS10290

140. 4a-hydroxytetrahydrobiopterin hydro-lyase (rxn03236_c0), EC 4.2.1.96
   4a-Hydroxytetrahydrobiopterin ⇌ H2O + Dihydrobiopterin  (cytosol)
   Genes: ASF00_RS16765

141. Sulfate adenyltransferase (rxn09240_c0)
   H2O + ATP + GTP + Sulfate → Phosphate + PPi + GDP + H+ + APS  (cytosol)
   Genes: ASF00_RS06665 and ASF00_RS06660

142. succinate dehyrdogenase (rxn10126_c0)
   FADH2 + Ubiquinone-8 → FAD + H+ + Ubiquinol-8  (cytosol)
   Genes: ASF00_RS01905 and ASF00_RS01910

143. 1-tetradecanoyl-sn-glycerol 3-phosphate O-acyltransferase (n-C14:0) (rxn08084_c0), EC 2.3.1.51
   H+ + Myristoyl-ACP + 1-tetradecanoyl-sn-glycerol 3-phosphate → ACP + 1,2-ditetradecanoyl-sn-glycerol 3-phosphate  (cytosol)
   Genes: ASF00_RS01465 or ASF00_RS04895

144. Lactose galactohydrolase (rxn00816_c0), EC 3.2.1.108, 3.2.1.23
   H2O + LACT ⇌ D-Glucose + Galactose  (cytosol)
   Genes: ASF00_RS03335 or ASF00_RS05940 or ASF00_RS08810 or ASF00_RS11540

145. Maltodextrin glucosidase (maltopentaose) (rxn08934_c0)
   H2O + Maltopentaose ⇌ D-Glucose + Maltotetraose  (cytosol)
   Genes: ASF00_RS05980 or ASF00_RS11475 or ASF00_RS14560

146. Maltodextrin glucosidase (maltohexaose) (rxn08935_c0)
   H2O + Maltohexaose ⇌ D-Glucose + Maltopentaose  (cytosol)
   Genes: ASF00_RS05980 or ASF00_RS11475 or ASF00_RS14560

147. D-glucose aldose-ketose-isomerase (rxn00223_c0), EC 5.3.1.5
   D-Glucose ⇌ D-Fructose  (cytosol)
   Genes: ASF00_RS10915

148. ATP:D-fructose 6-phosphotransferase (rxn00547_c0), EC 2.7.1.1, 2.7.1.4
   ATP + D-Fructose → ADP + H+ + D-fructose-6-phosphate  (cytosol)
   Genes: ASF00_RS01215 or ASF00_RS03095 or ASF00_RS08150

149. D-mannose-6-phosphate aldose-ketose-isomerase (rxn00559_c0), EC 5.3.1.8
   D-mannose-6-phosphate ⇌ D-fructose-6-phosphate  (cytosol)
   Genes: ASF00_RS02775 or ASF00_RS16100

150. D-glucose-6-phosphate aldose-ketose-isomerase (rxn00558_c0), EC 5.3.1.9
   D-glucose-6-phosphate ⇌ D-fructose-6-phosphate  (cytosol)
   Genes: ASF00_RS02025

151. beta-glucosidase (methyl-alpha-D-glucoside) (rxn09978_c0), EC 3.2.1.21
   H2O + alpha-Methyl-D-glucoside ⇌ D-Glucose + Methanol  (cytosol)
   Genes: ASF00_RS01000 or ASF00_RS06055 or ASF00_RS08175 or ASF00_RS08205 or ASF00_RS08370 or ASF00_RS10685 or ASF00_RS16110

152. beta-glucosidase (rxn09979_c0), EC 3.2.1.21
   H2O + beta-Methylglucoside ⇌ D-Glucose + Methanol  (cytosol)
   Genes: ASF00_RS01000 or ASF00_RS06055 or ASF00_RS08175 or ASF00_RS08205 or ASF00_RS08370 or ASF00_RS10685 or ASF00_RS16110

153. Amylomaltase (maltohexaose) (rxn08129_c0), EC 2.4.1.25
   Maltose + Maltohexaose ⇌ D-Glucose + Maltoheptaose  (cytosol)
   Genes: ASF00_RS06320

154. Maltodextrin phosphorylase (maltopentaose) (rxn08941_c0)
   Phosphate + Maltopentaose ⇌ Glucose-1-phosphate + Maltotetraose  (cytosol)
   Genes: ASF00_RS15835